One subsystem of AGORA2 Campylobacter fetus subsp fetus 82 40, a genome-scale metabolic model of Campylobacter fetus subsp fetus 82 40, version 2.01: 224 reactions.

- 4-Aminobenzoate [extracellular space] <-> 4-Aminobenzoate [periplasm]. 4-Aminobenzoate diffusion extracellular to periplasm, no gene assigned.
- 4-Aminobenzoate [periplasm] + H+ [periplasm] -> 4-Aminobenzoate [cytosol] + H+ [cytosol]. 4-aminobenzoic acid transport via proton symport, periplasmatic, no gene assigned.
- Acetate [extracellular space] <-> Acetate [periplasm]. acetate diffusion extracellular to periplasm, no gene assigned.
- Acetate [periplasm] <-> Acetate [cytosol]. acetate transporter, periplasmatic, no gene assigned.
- Adenosylcobalamin [extracellular space] <-> Adenosylcobalamin [periplasm]. Adenosylcobalamin diffusion extracellular to periplasm, no gene assigned.
- Adenosylcobalamin [periplasm] + ATP [cytosol] + H2O [cytosol] -> Adenosylcobalamin [cytosol] + ADP [cytosol] + H+ [cytosol] + phosphate [cytosol]. Adenosylcobalamin transport via ABC system, periplasmatic, no gene assigned.
- 2-Oxoglutarate [extracellular space] <-> 2-Oxoglutarate [periplasm]. 2-Oxoglutarate diffusion extracellular to periplasm, no gene assigned.
- 2-Oxoglutarate [periplasm] + H+ [periplasm] <-> 2-Oxoglutarate [cytosol] + H+ [cytosol]. 2-oxoglutarate reversible transport via symport, periplasmatic, no gene assigned.
- L-alanyl-L-aspartate [extracellular space] <-> L-alanyl-L-aspartate [periplasm]. L-alanyl-L-aspartate diffusion extracellular to periplasm, no gene assigned.
- L-alanyl-L-aspartate [periplasm] + ATP [cytosol] + H2O [cytosol] -> ADP [cytosol] + L-alanyl-L-aspartate [cytosol] + H+ [cytosol] + phosphate [cytosol]. L-alanyl-L-aspartate transport via ABC system, periplasmatic, no gene assigned.
- L-alanyl-L-glutamine [extracellular space] <-> L-alanyl-L-glutamine [periplasm]. L-alanyl-L-glutamine diffusion extracellular to periplasm, no gene assigned.
- L-alanyl-L-glutamine [periplasm] + ATP [cytosol] + H2O [cytosol] -> ADP [cytosol] + L-alanyl-L-glutamine [cytosol] + H+ [cytosol] + phosphate [cytosol]. L-alanyl-L-glutamine transport via ABC system, periplasmatic, no gene assigned.
- L-alanyl-L-glutamate [extracellular space] <-> L-alanyl-L-glutamate [periplasm]. L-alanyl-L-glutamate diffusion extracellular to periplasm, no gene assigned.
- L-alanyl-L-glutamate [periplasm] + ATP [cytosol] + H2O [cytosol] -> ADP [cytosol] + L-alanyl-L-glutamate [cytosol] + H+ [cytosol] + phosphate [cytosol]. L-alanyl-L-glutamate transport via ABC system, periplasmatic, no gene assigned.
- L-alanylglycine [extracellular space] <-> L-alanylglycine [periplasm]. L-alanylglycine diffusion extracellular to periplasm, no gene assigned.
- L-alanylglycine [periplasm] + ATP [cytosol] + H2O [cytosol] -> ADP [cytosol] + L-alanylglycine [cytosol] + H+ [cytosol] + phosphate [cytosol]. L-alanylglycine transport via ABC system, periplasmatic, no gene assigned.
- L-alanyl-L-histidine [extracellular space] <-> L-alanyl-L-histidine [periplasm]. L-alanyl-L-histidine diffusion extracellular to periplasm, no gene assigned.
- L-alanyl-L-histidine [periplasm] + ATP [cytosol] + H2O [cytosol] -> ADP [cytosol] + L-alanyl-L-histidine [cytosol] + H+ [cytosol] + phosphate [cytosol]. L-alanyl-L-histidine transport via ABC system, periplasmatic, no gene assigned.
- L-alanyl-L-leucine [extracellular space] <-> L-alanyl-L-leucine [periplasm]. L-alanyl-L-leucine diffusion extracellular to periplasm, no gene assigned.
- L-alanyl-L-leucine [periplasm] + ATP [cytosol] + H2O [cytosol] -> ADP [cytosol] + L-alanyl-L-leucine [cytosol] + H+ [cytosol] + phosphate [cytosol]. L-alanyl-L-leucine transport via ABC system, periplasmatic, no gene assigned.
- L-alanyl-L-threonine [extracellular space] <-> L-alanyl-L-threonine [periplasm]. L-alanyl-L-threonine diffusion extracellular to periplasm, no gene assigned.
- L-alanyl-L-threonine [periplasm] + ATP [cytosol] + H2O [cytosol] -> ADP [cytosol] + L-alanyl-L-threonine [cytosol] + H+ [cytosol] + phosphate [cytosol]. L-alanyl-L-threonine transport via ABC system, periplasmatic, no gene assigned.
- L-alanine [extracellular space] <-> L-alanine [periplasm]. L-alanine diffusion extracellular to periplasm, no gene assigned.
- L-alanine [periplasm] + H+ [periplasm] <-> L-alanine [cytosol] + H+ [cytosol]. L-Alanine Reversible Transport via Proton Symport, periplasmatic, no gene assigned.
- L-arginine [extracellular space] <-> L-arginine [periplasm]. L-arginine diffusion extracellular to periplasm, no gene assigned.
- L-arginine [periplasm] + H+ [periplasm] <-> L-arginine [cytosol] + H+ [cytosol]. L-arganine reversible transport via proton symport, periplasmatic, no gene assigned.
- L-asparagine [extracellular space] <-> L-asparagine [periplasm]. L-asparagine diffusion extracellular to periplasm, no gene assigned.
- L-asparagine [periplasm] + H+ [periplasm] <-> L-asparagine [cytosol] + H+ [cytosol]. L-asparagine reversible transport via proton symport, periplasmatic, no gene assigned.
- arsenite [extracellular space] <-> arsenite [periplasm]. arsenite diffusion extracellular to periplasm, no gene assigned.
- arsenite [periplasm] <-> arsenite [cytosol]. arsenite transport via diffusion, periplasmatic, no gene assigned.
- arsenate [extracellular space] <-> arsenate [periplasm]. arsenate diffusion extracellular to periplasm, no gene assigned.
- arsenate [periplasm] <-> arsenate [cytosol]. Arsenate transport via permease, periplasmatic, no gene assigned.
- L-aspartate [extracellular space] <-> L-aspartate [periplasm]. L-aspartate diffusion extracellular to periplasm, no gene assigned.
- L-aspartate [periplasm] + 3 H+ [periplasm] -> L-aspartate [cytosol] + 3 H+ [cytosol]. L-asparate transport via proton symport (3 H), periplasmatic, no gene assigned.
- Biotin [extracellular space] <-> Biotin [periplasm]. Biotin diffusion extracellular to periplasm, no gene assigned.
- butanesulfonate [extracellular space] <-> butanesulfonate [periplasm]. butanesulfonate diffusion extracellular to periplasm, no gene assigned.
- ATP [cytosol] + butanesulfonate [periplasm] + H2O [cytosol] -> ADP [cytosol] + butanesulfonate [cytosol] + H+ [cytosol] + phosphate [cytosol]. butanesulfonate transport via ABC system, periplasmatic, no gene assigned.
- Benzamide [periplasm] + H+ [periplasm] <-> Benzamide [cytosol] + H+ [cytosol]. Benzamide transport via proton symport, periplasm, no gene assigned.
- benzoate [cytosol] -> benzoate [periplasm]. beta-glucuronidase reaction product export Benzoate, periplasmatic, no gene assigned.
- benzoate [extracellular space] <-> benzoate [periplasm]. benzoate diffusion extracellular to periplasm, no gene assigned.
- calcium(2+) [extracellular space] <-> calcium(2+) [periplasm]. calcium(2+) diffusion extracellular to periplasm (EC 3.6.3.8), no gene assigned.
- calcium(2+) [periplasm] + H+ [cytosol] -> calcium(2+) [cytosol] + H+ [periplasm]. Calcium transport via proton antiport, irreversible, periplasmatic, no gene assigned.
- ATP [cytosol] + Cadmium [cytosol] + H2O [cytosol] -> ADP [cytosol] + Cadmium [periplasm] + H+ [cytosol] + phosphate [cytosol]. cadmium transport out via ABC system, periplasmatic, no gene assigned.
- Cadmium [cytosol] + H+ [periplasm] + potassium [periplasm] <-> Cadmium [periplasm] + H+ [cytosol] + potassium [cytosol]. cadmium transport out via antiport, reversible, periplasmatic, no gene assigned.
- Cadmium [extracellular space] <-> Cadmium [periplasm]. Cadmium diffusion extracellular to periplasm, no gene assigned.
- potassium [periplasm] <-> potassium [cytosol]. potassium transport via uniport reversible (facilitated diffusion), periplasmatic, no gene assigned.
- H+ [periplasm] + potassium [cytosol] -> H+ [cytosol] + potassium [periplasm]. potassium proton antiporter irreversible, periplasmatic, no gene assigned.
- potassium [extracellular space] <-> potassium [periplasm]. potassium diffusion extracellular to periplasm, no gene assigned.
- H+ [periplasm] + potassium [periplasm] + Zinc [cytosol] <-> H+ [cytosol] + potassium [cytosol] + Zinc [periplasm]. ZN2t4, periplasmatic, no gene assigned.
- Zinc [extracellular space] <-> Zinc [periplasm]. Zinc diffusion extracellular to periplasm, no gene assigned.
- ATP [cytosol] + H2O [cytosol] + Zinc [periplasm] -> ADP [cytosol] + H+ [cytosol] + phosphate [cytosol] + Zinc [cytosol]. zinc transport via ABC system, periplasmatic (EC 3.6.3.5), no gene assigned.
- L-cysteinylglycine [extracellular space] <-> L-cysteinylglycine [periplasm]. L-cysteinylglycine diffusion extracellular to periplasm, no gene assigned.
- ATP [cytosol] + L-cysteinylglycine [periplasm] + H2O [cytosol] -> ADP [cytosol] + L-cysteinylglycine [cytosol] + H+ [cytosol] + phosphate [cytosol]. L-cysteinylglycine transport via ABC system, periplasmatic, no gene assigned.
- Citrate [extracellular space] <-> Citrate [periplasm]. Citrate diffusion extracellular to periplasm, no gene assigned.
- ATP [cytosol] + 2 Citrate [periplasm] + Fe3+ [periplasm] + H2O [cytosol] -> ADP [cytosol] + 2 Citrate [cytosol] + Fe3+ [cytosol] + H+ [cytosol] + phosphate [cytosol]. iron (III) dicitrate transport via ABC system, periplasmatic, no gene assigned.
- Chloride [extracellular space] <-> Chloride [periplasm]. Chloride diffusion extracellular to periplasm, no gene assigned.
- Chloride [periplasm] <-> Chloride [cytosol]. Major Facilitator(MFS) TCDB:2.A.1.14.6, periplasmatic, no gene assigned.
- CO2 [extracellular space] <-> CO2 [periplasm]. carbon dioxide diffusion extracellular to periplasm, no gene assigned.
- CO2 [periplasm] <-> CO2 [cytosol]. CO2 Transporter via Diffusion, periplasmatic, no gene assigned.
- Co2+ [extracellular space] <-> Co2+ [periplasm]. Co2+ diffusion extracellular to periplasm, no gene assigned.
- Co2+ [cytosol] <-> Co2+ [periplasm]. cobalt transport in/out via permease (no H+), periplasmatic, no gene assigned.
- Cu2+ [extracellular space] <-> Cu2+ [periplasm]. Cu2+ diffusion extracellular to periplasm, no gene assigned.
- ATP [cytosol] + Cu2+ [periplasm] + H2O [cytosol] -> ADP [cytosol] + Cu2+ [cytosol] + H+ [cytosol] + phosphate [cytosol]. Copper transport via ABC system, periplasmatic, no gene assigned.
- ATP [cytosol] + Cu2+ [cytosol] + H2O [cytosol] -> ADP [cytosol] + Cu2+ [periplasm] + H+ [cytosol] + phosphate [cytosol]. Copper export via ATPase, periplasmatic, no gene assigned.
- L-cysteine [extracellular space] <-> L-cysteine [periplasm]. L-cysteine diffusion extracellular to periplasm, no gene assigned.
- L-cysteine [periplasm] + H+ [periplasm] <-> L-cysteine [cytosol] + H+ [cytosol]. L-cysteine reversible transport via proton symport, periplasmatic, no gene assigned.
- ethanesulfonate [extracellular space] <-> ethanesulfonate [periplasm]. ethanesulfonate diffusion extracellular to periplasm, no gene assigned.
- ATP [cytosol] + ethanesulfonate [periplasm] + H2O [cytosol] -> ADP [cytosol] + ethanesulfonate [cytosol] + H+ [cytosol] + phosphate [cytosol]. ethanesulfonate transport via ABC system, periplasmatic, no gene assigned.
- Fe2+ [extracellular space] <-> Fe2+ [periplasm]. Fe2+ diffusion extracellular to periplasm, no gene assigned.
- ATP [cytosol] + Fe2+ [periplasm] + H2O [cytosol] -> ADP [cytosol] + Fe2+ [cytosol] + H+ [cytosol] + phosphate [cytosol]. iron (II) transport via ABC system, periplasmatic, no gene assigned.
- Fe3+ [extracellular space] <-> Fe3+ [periplasm]. Fe3+ diffusion extracellular to periplasm, no gene assigned.
- ATP [cytosol] + Fe3+ [periplasm] + H2O [cytosol] -> ADP [cytosol] + Fe3+ [cytosol] + H+ [cytosol] + phosphate [cytosol]. iron (III) transport via ABC system, periplasmatic (EC 3.6.3.30), no gene assigned.
- Folate [extracellular space] <-> Folate [periplasm]. Folate diffusion extracellular to periplasm, no gene assigned.
- Folate [periplasm] + H+ [periplasm] <-> Folate [cytosol] + H+ [cytosol]. FOLt, periplasmatic, no gene assigned.
- Fumarate [extracellular space] <-> Fumarate [periplasm]. Fumarate diffusion extracellular to periplasm, no gene assigned.
- Fumarate [periplasm] + H+ [periplasm] <-> Fumarate [cytosol] + H+ [cytosol]. fumarate reversible transport via symport, periplasmatic, no gene assigned.
- D-Galactose [extracellular space] <-> D-Galactose [periplasm]. D-Galactose diffusion extracellular to periplasm, no gene assigned.
- D-Galactose [periplasm] + 2 H+ [periplasm] <-> D-Galactose [cytosol] + 2 H+ [cytosol]. D-Galactose Transport via Proton Symport, periplasmatic, no gene assigned.
- D-glucose [extracellular space] <-> D-glucose [periplasm]. D-glucose diffusion extracellular to periplasm, no gene assigned.
- D-glucose [periplasm] + H+ [periplasm] -> D-glucose [cytosol] + H+ [cytosol]. D-glucose transport in via proton symport, periplasmatic, no gene assigned.
- L-glutamate [extracellular space] <-> L-glutamate [periplasm]. L-glutamate diffusion extracellular to periplasm, no gene assigned.
- L-glutamate [periplasm] + Sodium [periplasm] -> L-glutamate [cytosol] + Sodium [cytosol]. Major Facilitator (Mfs) Tcdb:2.A.18.6.3, periplasmatic, no gene assigned.
- Glycyl-L-asparagine [extracellular space] <-> Glycyl-L-asparagine [periplasm]. Glycyl-L-asparagine diffusion extracellular to periplasm, no gene assigned.
- ATP [cytosol] + Glycyl-L-asparagine [periplasm] + H2O [cytosol] -> ADP [cytosol] + Glycyl-L-asparagine [cytosol] + H+ [cytosol] + phosphate [cytosol]. Glycyl-L-asparagine transport via ABC system, periplasmatic, no gene assigned.
- Glycyl-L-aspartate [extracellular space] <-> Glycyl-L-aspartate [periplasm]. Glycyl-L-aspartate diffusion extracellular to periplasm, no gene assigned.
- ATP [cytosol] + Glycyl-L-aspartate [periplasm] + H2O [cytosol] -> ADP [cytosol] + Glycyl-L-aspartate [cytosol] + H+ [cytosol] + phosphate [cytosol]. Glycyl-L-aspartate transport via ABC system, periplasmatic, no gene assigned.
- Gly-Cys [extracellular space] <-> Gly-Cys [periplasm]. Gly-Cys diffusion extracellular to periplasm, no gene assigned.
- ATP [cytosol] + Gly-Cys [periplasm] + H2O [cytosol] -> ADP [cytosol] + Gly-Cys [cytosol] + H+ [cytosol] + phosphate [cytosol]. Gly-Cys ABC transporter, periplasmatic, no gene assigned.
- Glycerol [extracellular space] <-> Glycerol [periplasm]. Glycerol diffusion extracellular to periplasm, no gene assigned.
- Glycerol [cytosol] <-> Glycerol [periplasm]. Glycerol Transport via Channel, periplasmatic, no gene assigned.
- Glycyl-L-glutamine [extracellular space] <-> Glycyl-L-glutamine [periplasm]. Glycyl-L-glutamine diffusion extracellular to periplasm, no gene assigned.
- ATP [cytosol] + Glycyl-L-glutamine [periplasm] + H2O [cytosol] -> ADP [cytosol] + Glycyl-L-glutamine [cytosol] + H+ [cytosol] + phosphate [cytosol]. Glycyl-L-glutamine transport via ABC system, periplasmatic, no gene assigned.
- Glycyl-L-glutamate [extracellular space] <-> Glycyl-L-glutamate [periplasm]. Glycyl-L-glutamate diffusion extracellular to periplasm, no gene assigned.
- ATP [cytosol] + Glycyl-L-glutamate [periplasm] + H2O [cytosol] -> ADP [cytosol] + Glycyl-L-glutamate [cytosol] + H+ [cytosol] + phosphate [cytosol]. Glycyl-L-glutamate transport via ABC system, periplasmatic, no gene assigned.
- Glycylleucine [extracellular space] <-> Glycylleucine [periplasm]. Glycylleucine diffusion extracellular to periplasm, no gene assigned.
- Glycylleucine [periplasm] + H+ [periplasm] -> Glycylleucine [cytosol] + H+ [cytosol]. Transport of Glycylleucine by the Apical Pept1 Amino Acid Transporters, periplasmatic, no gene assigned.
- Glycyl-L-methionine [extracellular space] <-> Glycyl-L-methionine [periplasm]. Glycyl-L-methionine diffusion extracellular to periplasm, no gene assigned.
- ATP [cytosol] + Glycyl-L-methionine [periplasm] + H2O [cytosol] -> ADP [cytosol] + Glycyl-L-methionine [cytosol] + H+ [cytosol] + phosphate [cytosol]. Glycyl-L-methionine transport via ABC system, periplasmatic, no gene assigned.
- Glycylphenylalanine [extracellular space] <-> Glycylphenylalanine [periplasm]. Glycylphenylalanine diffusion extracellular to periplasm, no gene assigned.
- ATP [cytosol] + Glycylphenylalanine [periplasm] + H2O [cytosol] -> ADP [cytosol] + Glycylphenylalanine [cytosol] + H+ [cytosol] + phosphate [cytosol]. Glycyl-L-phenylalanine transport via ABC system, periplasmatic, no gene assigned.
- Glycylproline [extracellular space] <-> Glycylproline [periplasm]. Glycylproline diffusion extracellular to periplasm, no gene assigned.
- ATP [cytosol] + Glycylproline [periplasm] + H2O [cytosol] -> ADP [cytosol] + Glycylproline [cytosol] + H+ [cytosol] + phosphate [cytosol]. Glycyl-L-proline transport via ABC system, periplasmatic, no gene assigned.
- Glycyl-L-tyrosine [extracellular space] <-> Glycyl-L-tyrosine [periplasm]. Glycyl-L-tyrosine diffusion extracellular to periplasm, no gene assigned.
- ATP [cytosol] + Glycyl-L-tyrosine [periplasm] + H2O [cytosol] -> ADP [cytosol] + Glycyl-L-tyrosine [cytosol] + H+ [cytosol] + phosphate [cytosol]. Glycyl-L-tyrosine transport via ABC system, periplasmatic, no gene assigned.
- Glycine [extracellular space] <-> Glycine [periplasm]. Glycine diffusion extracellular to periplasm, no gene assigned.
- Glycine [periplasm] + H+ [periplasm] <-> Glycine [cytosol] + H+ [cytosol]. Glycine Reversible Transport via Proton Symport, periplasmatic, no gene assigned.
- H2O [extracellular space] <-> H2O [periplasm]. Water diffusion extracellular to periplasm, no gene assigned.
- H2O [periplasm] <-> H2O [cytosol]. H2O Transport via Diffusion, periplasmatic, no gene assigned.
- Hexadecanoate (n-C16:0) [extracellular space] <-> Hexadecanoate (n-C16:0) [periplasm]. Hexadecanoate (n-C16:0) diffusion extracellular to periplasm, no gene assigned.
- H+ [periplasm] + Hexadecanoate (n-C16:0) [periplasm] -> H+ [cytosol] + Hexadecanoate (n-C16:0) [cytosol]. Hexadecanoate transport via proton symport, periplasmatic, no gene assigned.
- hexanesulfonate [extracellular space] <-> hexanesulfonate [periplasm]. hexanesulfonate diffusion extracellular to periplasm, no gene assigned.
- ATP [cytosol] + H2O [cytosol] + hexanesulfonate [periplasm] -> ADP [cytosol] + H+ [cytosol] + hexanesulfonate [cytosol] + phosphate [cytosol]. hexanesulfonate transport via ABC system, periplasmatic, no gene assigned.
- ATP [cytosol] + H2O [cytosol] + Hg2+ [cytosol] -> ADP [cytosol] + H+ [cytosol] + Hg2+ [periplasm] + phosphate [cytosol]. Mercury (Hg+2) ABC transporter, periplasmatic, no gene assigned.
- Hg2+ [extracellular space] <-> Hg2+ [periplasm]. Hg2+ diffusion extracellular to periplasm, no gene assigned.
- Hypoxanthine [extracellular space] <-> Hypoxanthine [periplasm]. Hypoxanthine diffusion extracellular to periplasm, no gene assigned.
- Hypoxanthine [periplasm] <-> Hypoxanthine [cytosol]. Hypoxanthine Transport, periplasmatic, no gene assigned.
- H+ [extracellular space] <-> H+ [periplasm]. proton diffusion extracellular to periplasm, no gene assigned.
- L-isoleucine [extracellular space] <-> L-isoleucine [periplasm]. L-isoleucine diffusion extracellular to periplasm, no gene assigned.
- ATP [cytosol] + H2O [cytosol] + L-isoleucine [periplasm] -> ADP [cytosol] + H+ [cytosol] + L-isoleucine [cytosol] + phosphate [cytosol]. L-isoleucine transport via ABC system, periplasmatic, no gene assigned.
- H+ [periplasm] + L-isoleucine [periplasm] <-> H+ [cytosol] + L-isoleucine [cytosol]. L-isoleucine reversible transport via proton symport, periplasmatic, no gene assigned.
- L-isoleucine [periplasm] + Sodium [periplasm] -> L-isoleucine [cytosol] + Sodium [cytosol]. Transport of L-Isoleucine  via Sodium Symport, periplasmatic, no gene assigned.
- Isethionic acid [extracellular space] <-> Isethionic acid [periplasm]. Isethionic acid diffusion extracellular to periplasm, no gene assigned.
- ATP [cytosol] + H2O [cytosol] + Isethionic acid [periplasm] -> ADP [cytosol] + H+ [cytosol] + Isethionic acid [cytosol] + phosphate [cytosol]. isethionate transport via ABC system, periplasmatic, no gene assigned.
- L-lactate [extracellular space] <-> L-lactate [periplasm]. L-lactate diffusion extracellular to periplasm, no gene assigned.
- H+ [periplasm] + L-lactate [periplasm] <-> H+ [cytosol] + L-lactate [cytosol]. L-Lactate Reversible Transport via Proton Symport, periplasmatic, no gene assigned.
- L-cysteate(1-) [extracellular space] <-> L-cysteate(1-) [periplasm]. L-cysteate(1-) diffusion extracellular to periplasm, no gene assigned.
- L-cysteate(1-) [periplasm] + ATP [cytosol] + H2O [cytosol] -> L-cysteate(1-) [cytosol] + ADP [cytosol] + H+ [cytosol] + phosphate [cytosol]. L-cysteate transport via ABC system, periplasmatic, no gene assigned.
- L-leucine [extracellular space] <-> L-leucine [periplasm]. L-leucine diffusion extracellular to periplasm, no gene assigned.
- ATP [cytosol] + H2O [cytosol] + L-leucine [periplasm] -> ADP [cytosol] + H+ [cytosol] + L-leucine [cytosol] + phosphate [cytosol]. L-leucine transport via ABC system, periplasmatic, no gene assigned.
- H+ [periplasm] + L-leucine [periplasm] <-> H+ [cytosol] + L-leucine [cytosol]. L-leucine reversible transport via proton symport, periplasmatic, no gene assigned.
- L-leucine [periplasm] + Sodium [periplasm] -> L-leucine [cytosol] + Sodium [cytosol]. Transport of L-Leucine via Sodium Symport, periplasmatic, no gene assigned.
- L-lysine [extracellular space] <-> L-lysine [periplasm]. L-lysine diffusion extracellular to periplasm, no gene assigned.
- L-malate [extracellular space] <-> L-malate [periplasm]. (S)-malate(2-) diffusion extracellular to periplasm, no gene assigned.
- H+ [periplasm] + L-malate [periplasm] <-> H+ [cytosol] + L-malate [cytosol]. L-malate reversible transport via proton symport, periplasmatic, no gene assigned.
- methanol [extracellular space] <-> methanol [periplasm]. methanol diffusion extracellular to periplasm, no gene assigned.
- methanol [periplasm] <-> methanol [cytosol]. Methanol Diffusion, periplasmatic, no gene assigned.
- L-methionyl-L-alanine [extracellular space] <-> L-methionyl-L-alanine [periplasm]. L-methionyl-L-alanine diffusion extracellular to periplasm, no gene assigned.
- ATP [cytosol] + H2O [cytosol] + L-methionyl-L-alanine [periplasm] -> ADP [cytosol] + H+ [cytosol] + L-methionyl-L-alanine [cytosol] + phosphate [cytosol]. L-methionyl-L-alanine transport via ABC system, periplasmatic, no gene assigned.
- L-methionine-R-sulfoxide [extracellular space] <-> L-methionine-R-sulfoxide [periplasm]. L-methionine-R-sulfoxide diffusion extracellular to periplasm, no gene assigned.
- ATP [cytosol] + H2O [cytosol] + L-methionine-R-sulfoxide [periplasm] -> ADP [cytosol] + H+ [cytosol] + L-methionine-R-sulfoxide [cytosol] + phosphate [cytosol]. L-methionine R-oxide transport via ABC system, periplasmatic, no gene assigned.
- L-Methionine Sulfoxide [extracellular space] <-> L-Methionine Sulfoxide [periplasm]. L-Methionine Sulfoxide diffusion extracellular to periplasm, no gene assigned.
- ATP [cytosol] + H2O [cytosol] + L-Methionine Sulfoxide [periplasm] -> ADP [cytosol] + H+ [cytosol] + L-Methionine Sulfoxide [cytosol] + phosphate [cytosol]. L-methionine S-oxide transport via ABC system, periplasmatic, no gene assigned.
- D-Methionine [extracellular space] <-> D-Methionine [periplasm]. D-Methionine diffusion extracellular to periplasm, no gene assigned.
- ATP [cytosol] + H2O [cytosol] + D-Methionine [periplasm] -> ADP [cytosol] + H+ [cytosol] + D-Methionine [cytosol] + phosphate [cytosol]. D-methionine transport via ABC system, periplasmatic, no gene assigned.
- L-methionine [extracellular space] <-> L-methionine [periplasm]. L-methionine diffusion extracellular to periplasm, no gene assigned.
- ATP [cytosol] + H2O [cytosol] + L-methionine [periplasm] -> ADP [cytosol] + H+ [cytosol] + L-methionine [cytosol] + phosphate [cytosol]. L-methionine transport via ABC system, periplasmatic, no gene assigned.
- magnesium [extracellular space] <-> magnesium [periplasm]. magnesium diffusion extracellular to periplasm, no gene assigned.
- ATP [cytosol] + H2O [cytosol] + magnesium [periplasm] -> ADP [cytosol] + H+ [cytosol] + magnesium [cytosol] + phosphate [cytosol]. magnesium transport via ABC system, periplasmatic, no gene assigned.
- magnesium [cytosol] <-> magnesium [periplasm]. magnesium transport in/out via permease (no H+), periplasmatic, no gene assigned.
- Menaquinone 8 [cytosol] <-> Menaquinone 8 [periplasm]. Menaquinone Secretion/ Uptake (Menaquinone 8), periplasmatic, no gene assigned.
- Menaquinone 8 [extracellular space] <-> Menaquinone 8 [periplasm]. Menaquinone 8 diffusion extracellular to periplasm, no gene assigned.
- Mn2+ [extracellular space] <-> Mn2+ [periplasm]. Mn2+ diffusion extracellular to periplasm, no gene assigned.
- ATP [cytosol] + H2O [cytosol] + Mn2+ [periplasm] -> ADP [cytosol] + H+ [cytosol] + Mn2+ [cytosol] + phosphate [cytosol]. manganese transport via ABC system, periplasmatic, no gene assigned.
- 3-(n-Morpholino)Propanesulfonic Acid [extracellular space] <-> 3-(n-Morpholino)Propanesulfonic Acid [periplasm]. 3-(n-Morpholino)Propanesulfonic Acid diffusion extracellular to periplasm, no gene assigned.
- ATP [cytosol] + H2O [cytosol] + 3-(n-Morpholino)Propanesulfonic Acid [periplasm] -> ADP [cytosol] + H+ [cytosol] + 3-(n-Morpholino)Propanesulfonic Acid [cytosol] + phosphate [cytosol]. MOPS transport via ABC system, periplasmatic, no gene assigned.
- methanesulfonate [extracellular space] <-> methanesulfonate [periplasm]. methanesulfonate diffusion extracellular to periplasm, no gene assigned.
- ATP [cytosol] + H2O [cytosol] + methanesulfonate [periplasm] -> ADP [cytosol] + H+ [cytosol] + methanesulfonate [cytosol] + phosphate [cytosol]. methanesulfonate transport via ABC system (periplasm), periplasmatic, no gene assigned.
- Nitrous oxide [extracellular space] <-> Nitrous oxide [periplasm]. Nitrous oxide diffusion extracellular to periplasm, no gene assigned.
- Nitrogen [extracellular space] <-> Nitrogen [periplasm]. Nitrogen diffusion extracellular to periplasm, no gene assigned.
- Sodium [extracellular space] <-> Sodium [periplasm]. Sodium diffusion extracellular to periplasm, no gene assigned.
- H+ [cytosol] + Nicotinate [cytosol] <-> H+ [periplasm] + Nicotinate [periplasm]. Nicotinic acid transport by proton symport reversible, periplasmatic, no gene assigned.
- Nicotinate [extracellular space] <-> Nicotinate [periplasm]. Nicotinate diffusion extracellular to periplasm, no gene assigned.
- H+ [periplasm] + Sodium [cytosol] <-> H+ [cytosol] + Sodium [periplasm]. Sodium Proton Antiporter (H:Na Is 1:1), periplasmatic, no gene assigned.
- Ammonium [periplasm] <-> Ammonium [cytosol]. Transport of Ammonium ion, periplasmatic, no gene assigned.
- Ammonium [extracellular space] <-> Ammonium [periplasm]. Ammonium diffusion extracellular to periplasm, no gene assigned.
- Nitrite [extracellular space] <-> Nitrite [periplasm]. Nitrite diffusion extracellular to periplasm, no gene assigned.
- Nitrate [extracellular space] <-> Nitrate [periplasm]. Nitrate diffusion extracellular to periplasm, no gene assigned.
- O2 [extracellular space] <-> O2 [periplasm]. O2 diffusion extracellular to periplasm, no gene assigned.
- O2 [periplasm] <-> O2 [cytosol]. O2 Transport (Diffusion), periplasmatic, no gene assigned.
- octadecanoate (n-C18:0) [extracellular space] <-> octadecanoate (n-C18:0) [periplasm]. octadecanoate (n-C18:0) diffusion extracellular to periplasm, no gene assigned.
- H+ [periplasm] + octadecanoate (n-C18:0) [periplasm] -> H+ [cytosol] + octadecanoate (n-C18:0) [cytosol]. Octadecanoate transport via proton symport, periplasmatic, no gene assigned.
- Lead [extracellular space] <-> Lead [periplasm]. Lead diffusion extracellular to periplasm, no gene assigned.
- ATP [cytosol] + H2O [cytosol] + Lead [cytosol] -> ADP [cytosol] + H+ [cytosol] + Lead [periplasm] + phosphate [cytosol]. Lead (Pb+2) ABC transporter, periplasmatic, no gene assigned.
- p-Cresol [extracellular space] <-> p-Cresol [periplasm]. p-Cresol diffusion extracellular to periplasm, no gene assigned.
- H+ [periplasm] + p-Cresol [periplasm] <-> H+ [cytosol] + p-Cresol [cytosol]. p-cresol transport via proton symport, periplasmatic, no gene assigned.
- L-phenylalanine [extracellular space] <-> L-phenylalanine [periplasm]. L-phenylalanine diffusion extracellular to periplasm, no gene assigned.
- Pimelate [extracellular space] <-> Pimelate [periplasm]. Pimelate diffusion extracellular to periplasm, no gene assigned.
- Pimelate [periplasm] <-> Pimelate [cytosol]. pimelate transport via diffusion, reversible, periplasmatic, no gene assigned.
- ATP [cytosol] + H2O [cytosol] + phosphate [periplasm] -> ADP [cytosol] + H+ [cytosol] + 2 phosphate [cytosol]. phosphate transport via ABC system, periplasmatic, no gene assigned.
- H+ [periplasm] + phosphate [periplasm] -> H+ [cytosol] + phosphate [cytosol]. PIt6b irreversible, periplasmatic, no gene assigned.
- 3 Sodium [periplasm] + phosphate [periplasm] -> 3 Sodium [cytosol] + phosphate [cytosol]. PIt7ir, periplasmatic, no gene assigned.
- phosphate [extracellular space] <-> phosphate [periplasm]. hydrogenphosphate diffusion extracellular to periplasm, no gene assigned.
- (R)-Pantothenate [extracellular space] <-> (R)-Pantothenate [periplasm]. (R)-Pantothenate diffusion extracellular to periplasm, no gene assigned.
- Sodium [periplasm] + (R)-Pantothenate [periplasm] -> Sodium [cytosol] + (R)-Pantothenate [cytosol]. Pantothenate sodium symporter, periplasmatic, no gene assigned.
- H+ [cytosol] + Diphosphate [cytosol] -> H+ [periplasm] + Diphosphate [periplasm]. Diphosphate export via proton symport, periplasmatic, no gene assigned.
- Diphosphate [extracellular space] <-> Diphosphate [periplasm]. Diphosphate diffusion extracellular to periplasm, no gene assigned.
- L-proline [extracellular space] <-> L-proline [periplasm]. L-proline diffusion extracellular to periplasm, no gene assigned.
- L-proline [periplasm] <-> L-proline [cytosol]. Transport of Proline via Pat4, periplasmatic, no gene assigned.
- H+ [periplasm] + L-proline [periplasm] -> H+ [cytosol] + L-proline [cytosol]. L proline transport in via proton symport, periplasmatic, no gene assigned.
- Sodium [periplasm] + L-proline [periplasm] -> Sodium [cytosol] + L-proline [cytosol]. Na+/Proline-L Symporter, periplasmatic, no gene assigned.
- Pyridoxamine [extracellular space] <-> Pyridoxamine [periplasm]. Pyridoxamine diffusion extracellular to periplasm, no gene assigned.
- ATP [cytosol] + H2O [cytosol] + Pyridoxamine [periplasm] -> ADP [cytosol] + H+ [cytosol] + phosphate [cytosol] + Pyridoxamine [cytosol]. Pyridoxamine transport via ECF transporter, periplasmatic, no gene assigned.
- Pyridoxine [extracellular space] <-> Pyridoxine [periplasm]. Pyridoxine diffusion extracellular to periplasm, no gene assigned.
- ATP [cytosol] + H2O [cytosol] + Pyridoxine [periplasm] -> ADP [cytosol] + H+ [cytosol] + phosphate [cytosol] + Pyridoxine [cytosol]. Pyridoxine transport via ECF transporter, periplasmatic, no gene assigned.
- Pyridoxal [extracellular space] <-> Pyridoxal [periplasm]. Pyridoxal diffusion extracellular to periplasm, no gene assigned.
- ATP [cytosol] + H2O [cytosol] + Pyridoxal [periplasm] -> ADP [cytosol] + H+ [cytosol] + phosphate [cytosol] + Pyridoxal [cytosol]. Pyridoxal transport via ECF transporter, periplasmatic, no gene assigned.
- Riboflavin [extracellular space] <-> Riboflavin [periplasm]. Riboflavin diffusion extracellular to periplasm, no gene assigned.
- H+ [periplasm] + Riboflavin [periplasm] <-> H+ [cytosol] + Riboflavin [cytosol]. riboflavin transport in via proton symport reversible, periplasmatic, no gene assigned.
- L-serine [extracellular space] <-> L-serine [periplasm]. L-serine diffusion extracellular to periplasm, no gene assigned.
- H+ [periplasm] + L-serine [periplasm] -> H+ [cytosol] + L-serine [cytosol]. Major Facilitator (Mfs) Tcdb:2.A.18.8.1, periplasmatic, no gene assigned.
- L-serine [periplasm] <-> L-serine [cytosol]. Major Facilitator (Mfs) Tcdb:2.A.1.44.1, periplasmatic, no gene assigned.
- sulfate [extracellular space] <-> sulfate [periplasm]. sulfate diffusion extracellular to periplasm, no gene assigned.
- H+ [periplasm] + sulfate [periplasm] <-> H+ [cytosol] + sulfate [cytosol]. sulfate transport in via proton symport, periplasmatic, no gene assigned.
- Succinate [extracellular space] <-> Succinate [periplasm]. Succinate diffusion extracellular to periplasm, no gene assigned.
- 3 H+ [periplasm] + Succinate [periplasm] -> 3 H+ [cytosol] + Succinate [cytosol]. Succintate transport via proton symport (3 H), periplasmatic, no gene assigned.
- H+ [periplasm] + Succinate [periplasm] <-> H+ [cytosol] + Succinate [cytosol]. succinate transport via proton symport, periplasmatic, no gene assigned.
- sulfoacetate [extracellular space] <-> sulfoacetate [periplasm]. sulfoacetate diffusion extracellular to periplasm, no gene assigned.
- ATP [cytosol] + H2O [cytosol] + sulfoacetate [periplasm] -> ADP [cytosol] + H+ [cytosol] + phosphate [cytosol] + sulfoacetate [cytosol]. sulfoacetate transport via ABC system, periplasmatic, no gene assigned.
- Taurine [extracellular space] <-> Taurine [periplasm]. Taurine diffusion extracellular to periplasm, no gene assigned.
- ATP [cytosol] + H2O [cytosol] + Taurine [periplasm] -> ADP [cytosol] + H+ [cytosol] + phosphate [cytosol] + Taurine [cytosol]. taurine transport via ABC system, periplasmatic (EC 3.6.3.36), no gene assigned.
- Thiamin [extracellular space] <-> Thiamin [periplasm]. Thiamin diffusion extracellular to periplasm, no gene assigned.
- ATP [cytosol] + H2O [cytosol] + Thiamin [periplasm] -> ADP [cytosol] + H+ [cytosol] + phosphate [cytosol] + Thiamin [cytosol]. thiamine transport via ABC system, periplasmatic, no gene assigned.
- L-threonine [extracellular space] <-> L-threonine [periplasm]. L-threonine diffusion extracellular to periplasm, no gene assigned.
- H+ [periplasm] + L-threonine [periplasm] <-> H+ [cytosol] + L-threonine [cytosol]. L-threonine reversible transport via proton symport, periplasmatic, no gene assigned.
- L-tryptophan [extracellular space] <-> L-tryptophan [periplasm]. L-tryptophan diffusion extracellular to periplasm, no gene assigned.
- tetradecanoate (n-C14:0) [extracellular space] <-> tetradecanoate (n-C14:0) [periplasm]. tetradecanoate (n-C14:0) diffusion extracellular to periplasm, no gene assigned.
- H+ [periplasm] + tetradecanoate (n-C14:0) [periplasm] -> H+ [cytosol] + tetradecanoate (n-C14:0) [cytosol]. Tetradecanoate transport via proton symport, periplasmatic, no gene assigned.
- L-tyrosine [extracellular space] <-> L-tyrosine [periplasm]. L-tyrosine diffusion extracellular to periplasm, no gene assigned.
- uracil [extracellular space] <-> uracil [periplasm]. uracil diffusion extracellular to periplasm, no gene assigned.
- H+ [periplasm] + uracil [periplasm] <-> H+ [cytosol] + uracil [cytosol]. uracil transport in via proton symport reversible, periplasmatic, no gene assigned.
- L-valine [extracellular space] <-> L-valine [periplasm]. L-valine diffusion extracellular to periplasm, no gene assigned.
- ATP [cytosol] + H2O [cytosol] + L-valine [periplasm] -> ADP [cytosol] + H+ [cytosol] + phosphate [cytosol] + L-valine [cytosol]. L-valine transport via ABC system, periplasmatic, no gene assigned.
- H+ [periplasm] + L-valine [periplasm] <-> H+ [cytosol] + L-valine [cytosol]. L-valine reversible transport via proton symport, periplasmatic, no gene assigned.
- Sodium [periplasm] + L-valine [periplasm] -> Sodium [cytosol] + L-valine [cytosol]. L-Valine Transport in via Sodium Symport, periplasmatic, no gene assigned.

Subsystem: Transport, periplasmatic